Reactions with no subsystem in an organism or community that the file does not name (part 1 of 2)
Subsystem of iCZ870_CGXII (zhangxinyuya/ecCZ870), a genome-scale metabolic model of an organism or community that the file does not name. It holds 239 reactions and 223 genes.

1. biomass module
   0.701286 dATP + 0.827903 dCTP + 0.827903 dGTP + 0.701286 TTP → 3.0583 PPi + DNA  (cytosol)
   Genes: pcrA and holA and CEY17_RS01810 and CEY17_RS01420 and dnaE and CEY17_RS06755 and dnaA and scpB and gyrB and dnaN and smc and CEY17_RS07650 and gyrA and CEY17_RS09885 and CEY17_RS15525 and CEY17_RS12430 and CEY17_RS12185 and topA and CEY17_RS13425 and CEY17_RS08565

2. biomass module
   0.52 protein + 0.01 DNA + 0.05 rna + Lipids + Cell wall + 0.093 soluble_pool + 58.925 H2O + 58.925 ATP + 0.062224 ions → 58.925 ADP + biomass + 58.925 H+ + 58.925 Phosphate  (cytosol)

3. biomass module
   CDP-diacylglycerol → Phosphatidylinositol  (cytosol)

4. biomass module
   0.007 Cardiolipin + 0.033 1,2-diacyl-sn-glycerol 3-phosphate + 1.133 Phosphatidylglycerol + 0.042 Phosphatidylinositol + 0.065 phosphatidylinositol mannoside (tuberculosis) → Phospholids  (cytosol)

5. biomass module
   0.102 Mycolic acids + 0.028 Phospholids → Lipids  (cytosol)

6. biomass module
   Phosphatidylinositol → phosphatidylinositol mannoside (tuberculosis)  (cytosol)

7. biomass module
   0.7294 CTP + 0.8906 GTP + 0.5752 UTP + 0.7325 ATP → 2.9277 PPi + rna  (cytosol)
   Genes: CEY17_RS02795 and nusA and CEY17_RS02800 and CEY17_RS09055 and rnpA and rnc and CEY17_RS03165

8. biomass module
   H+ + ribose-5-phosphate + UTP → PPi + UDP-L-arabinose  (cytosol)

9. biomass module
   4.65 UDP-L-arabinose + 0.498 UDP-galactose → arabino  (cytosol)

10. biomass module
   0.095 UDP-N-acetylmuramoyl-L-alanyl-D-glutamyl-L-lysyl-D-alanyl-D-alanine + 0.095 arabino → Cell wall  (cytosol)

11. Ferrocytochrome-c:oxygen oxidoreductase, EC 1.7.2.1
   O2 + 4 H+ + 4 Cytochrome c2+ → 2 H2O + 4 Cytochrome c3+  (cytosol)
   Genes: CEY17_RS10775 or ctaD or CEY17_RS10770 or CEY17_RS10760

12. N-Acyl-L-aspartate amidohydrolase, EC 3.5.1.15
   H2O + N-Acyl-L-aspartate ⇌ L-Aspartate + Carboxylic acid  (cytosol)
   Genes: CEY17_RS12645

13. biomass module(0.7786gly)
   1.268 L-Alanine + 0.361 L-Arginine + 0.368 L-Asparagine + 0.368 L-Aspartate + 0.084 L-Cysteine + 0.65 L-Glutamine + 1.044 L-Glutamate + 0.7786 Glycine + 0.128 L-Histidine + 0.359 L-Isoleucine + 0.669 L-Leucine + 0.355 L-Lysine + 0.144 L-Methionine + 0.244 L-Phenylalanine + 0.303 L-Proline + 0.467 L-Serine + 0.519 L-Threonine + 0.052 L-Tryptophan + 0.148 L-Tyrosine + 0.52 L-Valine → protein  (cytosol)
   Genes: rplS and rpsC and rpmD and metG and rplT and rpsN and rpmB and tyrS and cysS and rplP and ileS and rplD and rpsM and pheS and rplO and rpsF and rplE and rplI and rpsE and rpsK and aspS and leuS and rpsD and rpsB and rpsS and ykgO and rpsH and rpmG and rpmF and rpsO and rplA and rplC and rplB and rplU and argS and thrS and rplQ and pheT and rpmA and trpS and rpsP and rpsJ and rpsG and rpsI and alaS and rpsL and CEY17_RS11660 and tilS and rplN and rpsR and rplR and rpsQ and rplV and rpmH and rplJ and lysS and rpmI and rplF and gltX and serS and rpsT and rplW and rplX and rpmC and rplM and CEY17_RS04735 and hisS and cspB

14. aminopeptidase, EC 3.4.13.18
   H2O + ala-L-asp-L ⇌ L-Alanine + L-Aspartate  (cytosol)
   Genes: map or map or CEY17_RS10820 or CEY17_RS08660 or pepN or CEY17_RS01955

15. methionyl aminopeptidase
   H2O + H+ + met-L-ala-L ⇌ L-Alanine + L-Methionine  (cytosol)
   Genes: map or map or CEY17_RS10820 or CEY17_RS08660 or CEY17_RS01955 or pepN

16. aminopeptidase, EC 3.4.13.18
   H2O + Ala-Gln ⇌ L-Alanine + L-Glutamine  (cytosol)
   Genes: map or map or CEY17_RS10820 or CEY17_RS08660 or CEY17_RS01955 or pepN

17. methionyl aminopeptidase
   H2O + ala-L-glu-L ⇌ L-Glutamate + L-Alanine  (cytosol)
   Genes: map or map or CEY17_RS10820 or CEY17_RS08660 or CEY17_RS01955 or pepN

18. ATP:L-glutamate 1-phosphotransferase, EC 2.7.2.13
   ATP + L-Glutamate ⇌ ADP + L-Glutamyl 1-phosphate  (cytosol)
   Genes: pgk

19. 10-Formyltetrahydrofolate:L-glutamate ligase (ADP-forming), EC 6.3.2.12
   ATP + L-Glutamate + 10-Formyltetrahydrofolate → ADP + Phosphate + H+ + 10-Formyl-THF-L-glutamate  (cytosol)
   Genes: CEY17_RS11655

20. 10-Formyltetrahydrofolyl L-glutamate:L-glutamate gamma-ligase(ADP-forming), EC 6.3.2.17
   ADP + Phosphate + H+ + 10-Formyl-THF-L-glutamate → ATP + L-Glutamate + 10-Formyltetrahydrofolate  (cytosol)
   Genes: CEY17_RS11655

21. gamma-glutamyltranspeptidase family protein, EC 2.3.2.2
   L-Glutamate + H+ + L-3-Cyanoalanine → H2O + CO2 + gamma-Glutamyl-3-aminopropiononitrile  (cytosol)
   Genes: ggt

22. Lumped Acetylornithine Synthesis, EC 1.2.1.38
   ATP + NADPH + Acetyl-CoA + 2 L-Glutamate → NADP + ADP + Phosphate + CoA + 2-Oxoglutarate + N-Acetylornithine  (cytosol)

23. Glutamyl-tRNA Reductase, EC 1.2.1.70
   8 ATP + 8 NADPH + 8 L-Glutamate → 8 NADP + 8 PPi + 8 AMP + 8 L-Glutamate1-semialdehyde  (cytosol)

24. aminopeptidase, EC 3.4.13.18
   H2O + L-alanylglycine ⇌ Glycine + L-Alanine  (cytosol)
   Genes: map or map or CEY17_RS10820 or CEY17_RS08660 or pepN or CEY17_RS01955

25. Glycodeoxycholate amidohydrolase, EC 3.5.1.24
   H2O + Glycodeoxycholate ⇌ Glycine + Deoxycholate  (cytosol)
   Genes: CEY17_RS09375

26. aminopeptidase, EC 3.4.13.18
   H2O + Gly-Met ⇌ Glycine + L-Methionine  (cytosol)
   Genes: map or map or CEY17_RS10820 or CEY17_RS08660 or pepN or CEY17_RS01955

27. methionyl aminopeptidase
   H2O + gly-asn-L ⇌ Glycine + L-Asparagine  (cytosol)
   Genes: map or map or CEY17_RS10820 or CEY17_RS08660 or CEY17_RS01955 or pepN

28. aminopeptidase, EC 3.4.13.18
   H2O + Gly-Gln ⇌ Glycine + L-Glutamine  (cytosol)
   Genes: map or map or CEY17_RS10820 or CEY17_RS08660 or pepN or CEY17_RS01955

29. Gly-Cys aminopeptidase, EC 3.4.11.2
   H2O + Gly-Cys ⇌ Glycine + L-Cysteine  (cytosol)
   Genes: map or map or CEY17_RS10820 or CEY17_RS08660 or CEY17_RS01955 or pepN

30. Gly-Try aminopeptidase, EC 3.4.11.2
   H2O + Gly-Tyr ⇌ Glycine + L-Tyrosine  (cytosol)
   Genes: map or map or CEY17_RS10820 or CEY17_RS08660 or pepN or CEY17_RS01955

31. L-methionine:thioredoxin-disulfide S-oxidoreductase, EC 1.8.4.11
   H2O + L-Methionine + trdox ⇌ trdrd + L-Methionine (S)-S-oxide  (cytosol)
   Genes: msrA

32. peptide-L-methionine:thioredoxin-disulfide S-oxidoreductase [L-methionine (S)-S-oxide-forming], EC 1.8.4.11
   H2O + trdox + Peptide-L-methionine ⇌ trdrd + Peptide-L-methionine (S)-S-oxide  (cytosol)
   Genes: msrA

33. 2'-Deoxyribonucleoside diphosphate:oxidized-thioredoxin 2'-oxidoreductase, EC 1.17.4.1
   H2O + 2'-Deoxyribonucleoside diphosphate + trdox ⇌ trdrd + Ribonucleoside diphosphate  (cytosol)
   Genes: nrdF and nrdE

34. peptide-methionine:thioredoxin-disulfide S-oxidoreductase, EC 1.8.4.12
   H2O + trdox + Peptide-L-methionine ⇌ trdrd + Peptide-L-methionine (R)-S-oxide  (cytosol)
   Genes: msrB

35. Taurodeoxycholate amidohydrolase, EC 3.5.1.24
   H2O + Taurodeoxycholate ⇌ Taurine + Deoxycholate  (cytosol)
   Genes: CEY17_RS09375

36. aminopeptidase, EC 3.4.13.18
   H2O + Ala-His ⇌ L-Alanine + L-Histidine  (cytosol)
   Genes: map or map or CEY17_RS10820 or CEY17_RS08660 or pepN or CEY17_RS01955

37. Acyl-CoA hydrolase, EC 3.1.2.18
   H2O + Acyl-CoA ⇌ CoA + Carboxylic acid + H+  (cytosol)
   Genes: CEY17_RS13215

38. Aldehyde:NAD+ oxidoreductase, EC 1.2.1.3
   H2O + NAD + RCHO ⇌ NADH + Carboxylic acid + 2 H+  (cytosol)
   Genes: CEY17_RS03050 or CEY17_RS13620

39. triacylglycerol acylhydrolase, EC 3.1.1.3
   H2O + Triglyceride ⇌ Carboxylic acid + H+ + 1,2-Diacyl-sn-glycerol  (cytosol)
   Genes: CEY17_RS00550 and CEY17_RS00555 and CEY17_RS07985

40. 1,2-Diacyl-sn-glycerol acylhydrolase, EC 3.1.1.3
   H2O + 1,2-Diacyl-sn-glycerol ⇌ Carboxylic acid + H+ + 2-Glyceride  (cytosol)
   Genes: CEY17_RS00550 and CEY17_RS00555 and CEY17_RS07985

41. Glycerophosphodiester glycerophosphohydrolase, EC 3.1.4.46
   H2O + Glycerophosphodiester → Alcohol + H+ + Glycerol-3-phosphate  (cytosol)
   Genes: CEY17_RS07460 or CEY17_RS14820

42. biomass module
   CDP-diacylglycerol + Glycerol-3-phosphate → Phosphatidylglycerol + CMP  (cytosol)

43. biomass module
   Phosphatidylglycerol → Cardiolipin + Glycerol + Phosphate  (cytosol)

44. biomass module
   Glycerol-3-phosphate + 0.008 Hexadecenoyl-ACP + 0.008 Myristoyl-ACP + 0.02 Stearoyl-[acyl-carrier protein] + 1.088 Octadecenoyl-ACP + 0.876 hexadecanoyl-acp → 2 ACP + 1,2-diacyl-sn-glycerol 3-phosphate  (cytosol)

45. 2-methylbutanoyl-CoA:[acyl-carrier-protein] transferase, EC 2.3.1.0
   2-Methylbutyryl-CoA + ACP → CoA + H+ + 2-methylbutyryl-ACP  (cytosol)

46. 4-methyl-3-oxo-hexanoyl-ACP:malonyl-[acyl-carrier-protein] C-acyltransferase (decarboxylating), EC 2.3.1.0
   Malonyl-acyl-carrierprotein- + 2-methylbutyryl-ACP → CO2 + ACP + 4-methyl-3-oxo-hexanoyl-ACP  (cytosol)

47. 3-methylbutanoyl-CoA:[acyl-carrier-protein] transferase, EC 2.3.1.0
   Isovaleryl-CoA + ACP → CoA + H+ + isovaleryl-ACP  (cytosol)

48. 3-methylbutanoyl-ACP:malonyl-[acyl-carrier-protein] C-acyltransferase (decarboxylating), EC 2.3.1.0
   Malonyl-acyl-carrierprotein- + isovaleryl-ACP → CO2 + ACP + 5-methyl-3-oxo-hexanoyl-ACP  (cytosol)

49. [Acyl-carrier-protein] acetyltransferase
   Myristoyl-CoA + ACP → CoA + Myristoyl-ACP  (cytosol)

50. biomass module
   0.012 Hexadecenoyl-ACP + 0.007 Myristoyl-ACP + 0.009 Stearoyl-[acyl-carrier protein] + 0.521 Octadecenoyl-ACP + 0.437 hexadecanoyl-acp + 0.014 Tetradecenoyl-ACP → ACP + freemyco  (cytosol)

51. biomass module
   0.061 tmcm + 0.043 tdcm + 1.875 freemyco → Mycolic acids  (cytosol)

52. biomass module
   ATP + freemyco + TRHL → ADP + tmcm  (cytosol)

53. biomass module
   ATP + tmcm + TRHL → ADP + tdcm  (cytosol)

54. Myristoyl-[acyl-carrier protein] synthase
   NAD + Myristoyl-ACP → NADH + 2 H+ + Tetradecenoyl-ACP  (cytosol)

55. (3R)-3-Hydroxypalmitoyl-[acyl-carrier-protein] hydro-lyase
   H2O + Tetradecenoyl-ACP → HMA  (cytosol)

56. 5-methyl-3-oxo-hexanoyl-ACP:NADP+ oxidoreductase, EC 1.1.1.0
   NADPH + H+ + 5-methyl-3-oxo-hexanoyl-ACP → NADP + 5-methyl-3-hydroxy-hexanoyl-ACP  (cytosol)

57. 5-methyl-3-hydroxy-hexanoyl-ACP hydro-lyase, EC 4.2.1.0
   5-methyl-3-hydroxy-hexanoyl-ACP → H2O + 5-methyl-trans-hex-2-enoyl-ACP  (cytosol)

58. 5-methyl-trans-hex-2-enoyl-ACP:NADP+ oxidoreductase (A-specific), EC 1.3.1.0
   NADPH + H+ + 5-methyl-trans-hex-2-enoyl-ACP → NADP + 5-methyl-hexanoyl-ACP  (cytosol)

59. 5-methyl-hexanoyl-ACP:malonyl-[acyl-carrier-protein] C-acyltransferase (decarboxylating), EC 2.3.1.0
   Malonyl-acyl-carrierprotein- + 5-methyl-hexanoyl-ACP → CO2 + ACP + 7-methyl-3-oxo-octanoyl-ACP  (cytosol)

60. 7-methyl-3-oxo-octanoyl-ACP:NADP+ oxidoreductase, EC 1.1.1.0
   NADPH + H+ + 7-methyl-3-oxo-octanoyl-ACP → NADP + 7-methyl-3-hydroxy-octanoyl-ACP  (cytosol)

61. 7-methyl-3-hydroxy-octanoyl-ACP hydro-lyase, EC 4.2.1.0
   7-methyl-3-hydroxy-octanoyl-ACP → H2O + 7-methyl-trans-oct-2-enoyl-ACP  (cytosol)

62. 7-methyl-trans-oct-2-enoyl-ACP:NADP+ oxidoreductase (A-specific), EC 1.3.1.0
   NADPH + H+ + 7-methyl-trans-oct-2-enoyl-ACP → NADP + 7-methyl-octanoyl-ACP  (cytosol)

63. 7-methyl-octanoyl-ACP:malonyl-[acyl-carrier-protein] C-acyltransferase (decarboxylating), EC 2.3.1.0
   Malonyl-acyl-carrierprotein- + 7-methyl-octanoyl-ACP → CO2 + ACP + 9-methyl-3-oxo-decanoyl-ACP  (cytosol)

64. 9-methyl-3-oxo-decanoyl-ACP:NADP+ oxidoreductase, EC 1.1.1.0
   NADPH + H+ + 9-methyl-3-oxo-decanoyl-ACP → NADP + 9-methyl-3-hydroxy-decanoyl-ACP  (cytosol)

65. 9-methyl-3-hydroxy-decanoyl-ACP hydro-lyase, EC 4.2.1.0
   9-methyl-3-hydroxy-decanoyl-ACP → H2O + 9-methyl-trans-dec-2-enoyl-ACP  (cytosol)

66. 9-methyl-trans-dec-2-enoyl-ACP:NADP+ oxidoreductase (A-specific), EC 1.3.1.0
   NADPH + H+ + 9-methyl-trans-dec-2-enoyl-ACP → NADP + 9-methyl-decanoyl-ACP  (cytosol)

67. 9-methyl-decanoyl-ACP:malonyl-[acyl-carrier-protein] C-acyltransferase (decarboxylating), EC 2.3.1.0
   Malonyl-acyl-carrierprotein- + 9-methyl-decanoyl-ACP → CO2 + ACP + 11-methyl-3-oxo-dodecanoyl-ACP  (cytosol)

68. 11-methyl-3-oxo-dodecanoyl-ACP:NADP+ oxidoreductase, EC 1.1.1.0
   NADPH + H+ + 11-methyl-3-oxo-dodecanoyl-ACP → NADP + 11-methyl-3-hydroxy-dodecanoyl-ACP  (cytosol)

69. 11-methyl-3-hydroxy-dodecanoyl-ACP hydro-lyase, EC 4.2.1.0
   11-methyl-3-hydroxy-dodecanoyl-ACP → H2O + 11-methyl-trans-dodec-2-enoyl-ACP  (cytosol)

70. 11-methyl-trans-dodec-2-enoyl-ACP:NAD+ oxidoreductase (A-specific), EC 1.3.1.0
   NADH + H+ + 11-methyl-trans-dodec-2-enoyl-ACP → NAD + 11-methyl-dodecanoyl-ACP  (cytosol)

71. 11-methyl-dodecanoyl-ACP:malonyl-[acyl-carrier-protein] C-acyltransferase (decarboxylating), EC 2.3.1.0
   Malonyl-acyl-carrierprotein- + 11-methyl-dodecanoyl-ACP → CO2 + ACP + 13-methyl-3-oxo-tetra-decanoyl-ACP  (cytosol)

72. 13-methyl-3-oxo-tetra-decanoyl-ACP:NADP+ oxidoreductase, EC 1.1.1.0
   NADPH + H+ + 13-methyl-3-oxo-tetra-decanoyl-ACP → NADP + 13-methyl-3-hydroxy-tetra-decanoyl-ACP  (cytosol)

73. 13-methyl-3-hydroxy-tetra-decanoyl-ACP hydro-lyase, EC 4.2.1.0
   13-methyl-3-hydroxy-tetra-decanoyl-ACP → H2O + 13-methyl-trans-tetra-dec-2-enoyl-ACP  (cytosol)

74. 13-methyl-trans-tetra-dec-2-enoyl-ACP:NADP+ oxidoreductase (A-specific), EC 1.3.1.0
   NADPH + H+ + 13-methyl-trans-tetra-dec-2-enoyl-ACP → NADP + 13-methyl-tetra-decanoyl-ACP  (cytosol)

75. 13-methyl-tetra-decanoyl-ACP:malonyl-[acyl-carrier-protein] C-acyltransferase (decarboxylating), EC 2.3.1.0
   Malonyl-acyl-carrierprotein- + 13-methyl-tetra-decanoyl-ACP → CO2 + ACP + 15-methyl-3-oxo-hexa-decanoyl-ACP  (cytosol)

76. 15-methyl-3-oxo-hexa-decanoyl-ACP:NADP+ oxidoreductase, EC 1.1.1.0
   NADPH + H+ + 15-methyl-3-oxo-hexa-decanoyl-ACP → NADP + 15-methyl-3-hydroxy-hexa-decanoyl-ACP  (cytosol)

77. 15-methyl-3-hydroxy-hexa-decanoyl-ACP hydro-lyase, EC 4.2.1.0
   15-methyl-3-hydroxy-hexa-decanoyl-ACP → H2O + 15-methyl-trans-hexa-dec-2-enoyl-ACP  (cytosol)

78. 15-methyl-trans-hexa-dec-2-enoyl-ACP:NADP+ oxidoreductase (A-specific), EC 1.3.1.0
   NADPH + H+ + 15-methyl-trans-hexa-dec-2-enoyl-ACP → NADP + 15-methyl-hexa-decanoyl-ACP  (cytosol)

79. 15-methyl-hexa-decanoyl-ACP:[acyl-carrier-protein] transferase, EC 2.3.1.0
   CoA + 2 H+ + 15-methyl-hexa-decanoyl-ACP → fa11coa + ACP  (cytosol)

80. isoheptadecanoyl-glycerol-3-phosphate O-acyltransferase, EC 2.3.1.15
   Glycerol-3-phosphate + fa11coa → CoA + 1-isoheptadecanoyl-sn-glycerol 3-phosphate  (cytosol)

81. isoheptadecanoyl-1-acylglycerol-3-phosphate O-acyltransferase, EC 2.3.1.51
   fa11coa + 1-isoheptadecanoyl-sn-glycerol 3-phosphate → CoA + H+ + 1,2-diisoheptadecanoyl-sn-glycerol 3-phosphate  (cytosol)

82. isoheptadecanoyl-phosphatidate cytidylyltransferase, EC 2.7.7.41
   CTP + 1,2-diisoheptadecanoyl-sn-glycerol 3-phosphate ⇌ PPi + H+ + CDP-1,2-diisoheptadecanoylglycerol  (cytosol)
   Genes: CEY17_RS09600

83. isoheptadecanoyl-CDPdiacylglycerol-serine O-phosphatidyltransferase, EC 2.7.8.8
   L-Serine + CDP-1,2-diisoheptadecanoylglycerol → CMP + 2 H+ + Diisoheptadecanoylphosphatidylserine  (cytosol)

84. isoheptadecanoyl-CDPdiacylglycerol:sn-glycerol-3-phosphate 3-phosphatidyltransferase, EC 2.7.8.5
   Glycerol-3-phosphate + CDP-1,2-diisoheptadecanoylglycerol ⇌ CMP + Diisoheptadecanoylphosphatidylglycerophosphate  (cytosol)
   Genes: pgsA

85. isoheptadecanoyl-Phosphatidylglycerophosphate phosphohydrolase, EC 3.1.3.27
   H2O + Diisoheptadecanoylphosphatidylglycerophosphate → Phosphate + H+ + Diisoheptadecanoylphosphatidylglycerol  (cytosol)

86. 4-methyl-3-oxo-hexanoyl-ACP:NADP+ oxidoreductase, EC 1.1.1.0
   NADPH + H+ + 4-methyl-3-oxo-hexanoyl-ACP → NADP + 4-methyl-3-hydroxy-hexanoyl-ACP  (cytosol)

87. 4-methyl-3-hydroxy-hexanoyl-ACP hydro-lyase, EC 4.2.1.0
   4-methyl-3-hydroxy-hexanoyl-ACP → H2O + 4-methyl-trans-hex-2-enoyl-ACP  (cytosol)

88. 4-methyl-trans-hex-2-enoyl-ACP:NADP+ oxidoreductase (A-specific), EC 1.3.1.0
   NADPH + H+ + 4-methyl-trans-hex-2-enoyl-ACP → NADP + 4-methyl-hexanoyl-ACP  (cytosol)

89. 4-methyl-hexanoyl-ACP:malonyl-[acyl-carrier-protein] C-acyltransferase (decarboxylating), EC 2.3.1.0
   Malonyl-acyl-carrierprotein- + 4-methyl-hexanoyl-ACP → CO2 + ACP + 6-methyl-3-oxo-octanoyl-ACP  (cytosol)

90. 6-methyl-3-oxo-octanoyl-ACP:NADP+ oxidoreductase, EC 1.1.1.0
   NADPH + H+ + 6-methyl-3-oxo-octanoyl-ACP → NADP + 6-methyl-3-hydroxy-octanoyl-ACP  (cytosol)

91. 6-methyl-3-hydroxy-octanoyl-ACP hydro-lyase, EC 4.2.1.0
   6-methyl-3-hydroxy-octanoyl-ACP → H2O + 6-methyl-trans-oct-2-enoyl-ACP  (cytosol)

92. 6-methyl-trans-oct-2-enoyl-ACP:NADP+ oxidoreductase (A-specific), EC 1.3.1.0
   NADPH + H+ + 6-methyl-trans-oct-2-enoyl-ACP → NADP + 6-methyl-octanoyl-ACP  (cytosol)

93. 6-methyl-octanoyl-ACP:malonyl-[acyl-carrier-protein] C-acyltransferase (decarboxylating), EC 2.3.1.0
   Malonyl-acyl-carrierprotein- + 6-methyl-octanoyl-ACP → CO2 + ACP + 8-methyl-3-oxo-decanoyl-ACP  (cytosol)

94. 8-methyl-3-oxo-decanoyl-ACP:NADP+ oxidoreductase, EC 1.1.1.0
   NADPH + H+ + 8-methyl-3-oxo-decanoyl-ACP → NADP + 8-methyl-3-hydroxy-decanoyl-ACP  (cytosol)

95. 8-methyl-3-hydroxy-decanoyl-ACP hydro-lyase, EC 4.2.1.0
   8-methyl-3-hydroxy-decanoyl-ACP → H2O + 8-methyl-trans-dec-2-enoyl-ACP  (cytosol)

96. 8-methyl-trans-dec-2-enoyl-ACP:NADP+ oxidoreductase (A-specific), EC 1.3.1.0
   NADPH + H+ + 8-methyl-trans-dec-2-enoyl-ACP → NADP + 8-methyl-decanoyl-ACP  (cytosol)

97. 8-methyl-decanoyl-ACP:malonyl-[acyl-carrier-protein] C-acyltransferase (decarboxylating), EC 2.3.1.0
   Malonyl-acyl-carrierprotein- + 8-methyl-decanoyl-ACP → CO2 + ACP + 10-methyl-3-oxo-dodecanoyl-ACP  (cytosol)

98. 10-methyl-3-oxo-dodecanoyl-ACP:NADP+ oxidoreductase, EC 1.1.1.0
   NADPH + H+ + 10-methyl-3-oxo-dodecanoyl-ACP → NADP + 10-methyl-3-hydroxy-dodecanoyl-ACP  (cytosol)

99. 10-methyl-3-hydroxy-dodecanoyl-ACP hydro-lyase, EC 4.2.1.0
   10-methyl-3-hydroxy-dodecanoyl-ACP → H2O + 10-methyl-trans-dodec-2-enoyl-ACP  (cytosol)

100. 10-methyl-trans-dodec-2-enoyl-ACP:NADP+ oxidoreductase (A-specific), EC 1.3.1.0
   NADPH + H+ + 10-methyl-trans-dodec-2-enoyl-ACP → NADP + 10-methyl-dodecanoyl-ACP  (cytosol)

101. 10-methyl-dodecanoyl-ACP:malonyl-[acyl-carrier-protein] C-acyltransferase (decarboxylating), EC 2.3.1.0
   Malonyl-acyl-carrierprotein- + 10-methyl-dodecanoyl-ACP → CO2 + ACP + 12-methyl-3-oxo-tetra-decanoyl-ACP  (cytosol)

102. 12-methyl-3-oxo-tetra-decanoyl-ACP:NADP+ oxidoreductase, EC 1.1.1.0
   NADPH + H+ + 12-methyl-3-oxo-tetra-decanoyl-ACP → NADP + 12-methyl-3-hydroxy-tetra-decanoyl-ACP  (cytosol)

103. 12-methyl-3-hydroxy-tetra-decanoyl-ACP hydro-lyase, EC 4.2.1.0
   12-methyl-3-hydroxy-tetra-decanoyl-ACP → H2O + 12-methyl-trans-tetra-dec-2-enoyl-ACP  (cytosol)

104. 12-methyl-trans-tetra-dec-2-enoyl-ACP:NAD+ oxidoreductase (A-specific), EC 1.3.1.0
   NADH + H+ + 12-methyl-trans-tetra-dec-2-enoyl-ACP → NAD + 12-methyl-tetra-decanoyl-ACP  (cytosol)

105. 12-methyl-tetra-decanoyl-ACP:malonyl-[acyl-carrier-protein] C-acyltransferase (decarboxylating), EC 2.3.1.0
   Malonyl-acyl-carrierprotein- + 12-methyl-tetra-decanoyl-ACP → CO2 + ACP + 14-methyl-3-oxo-hexa-decanoyl-ACP  (cytosol)

106. 14-methyl-3-oxo-hexa-decanoyl-ACP:NADP+ oxidoreductase, EC 1.1.1.0
   NADPH + H+ + 14-methyl-3-oxo-hexa-decanoyl-ACP → NADP + 14-methyl-3-hydroxy-hexa-decanoyl-ACP  (cytosol)

107. 14-methyl-3-hydroxy-hexa-decanoyl-ACP hydro-lyase, EC 4.2.1.0
   14-methyl-3-hydroxy-hexa-decanoyl-ACP → H2O + 14-methyl-trans-hexa-dec-2-enoyl-ACP  (cytosol)

108. 14-methyl-trans-hexa-dec-2-enoyl-ACP:NADP+ oxidoreductase (A-specific), EC 1.3.1.0
   NADPH + H+ + 14-methyl-trans-hexa-dec-2-enoyl-ACP → NADP + 14-methyl-hexa-decanoyl-ACP  (cytosol)

109. 14-methyl-hexa-decanoyl-ACP:[acyl-carrier-protein] transferase, EC 2.3.1.0
   CoA + 2 H+ + 14-methyl-hexa-decanoyl-ACP → fa12coa + ACP  (cytosol)

110. anteisoheptadecanoyl-glycerol-3-phosphate O-acyltransferase, EC 2.3.1.15
   Glycerol-3-phosphate + fa12coa → CoA + 1-anteisoheptadecanoyl-sn-glycerol 3-phosphate  (cytosol)

111. anteisoheptadecanoyl-1-acylglycerol-3-phosphate O-acyltransferase, EC 2.3.1.51
   fa12coa + 1-anteisoheptadecanoyl-sn-glycerol 3-phosphate → CoA + H+ + 1,2-dianteisoheptadecanoyl-sn-glycerol 3-phosphate  (cytosol)

112. anteisoheptadecanoyl-phosphatidate cytidylyltransferase, EC 2.7.7.41
   CTP + 1,2-dianteisoheptadecanoyl-sn-glycerol 3-phosphate ⇌ PPi + H+ + CDP-1,2-dianteisoheptadecanoylglycerol  (cytosol)
   Genes: CEY17_RS09600

113. anteisoheptadecanoyl-CDPdiacylglycerol-serine O-phosphatidyltransferase, EC 2.7.8.8
   L-Serine + CDP-1,2-dianteisoheptadecanoylglycerol → CMP + 2 H+ + Dianteisoheptadecanoylphosphatidylserine  (cytosol)

114. anteisoheptadecanoyl-CDPdiacylglycerol:sn-glycerol-3-phosphate 3-phosphatidyltransferase, EC 2.7.8.5
   Glycerol-3-phosphate + CDP-1,2-dianteisoheptadecanoylglycerol ⇌ CMP + Dianteisoheptadecanoylphosphatidylglycerophosphate  (cytosol)
   Genes: pgsA

115. anteisoheptadecanoyl-Phosphatidylglycerophosphate phosphohydrolase, EC 3.1.3.27
   H2O + Dianteisoheptadecanoylphosphatidylglycerophosphate → Phosphate + H+ + Dianteisoheptadecanoylphosphatidylglycerol  (cytosol)

116. isotetradecanoyl-CDPdiacylglycerol:sn-glycerol-3-phosphate 3-phosphatidyltransferase, EC 2.7.8.5
   Glycerol-3-phosphate + CDP-1,2-diisotetradecanoylglycerol ⇌ CMP + Diisotetradecanoylphosphatidylglycerophosphate  (cytosol)
   Genes: pgsA

117. isopentadecanoyl-CDPdiacylglycerol:sn-glycerol-3-phosphate 3-phosphatidyltransferase, EC 2.7.8.5
   Glycerol-3-phosphate + CDP-1,2-diisopentadecanoylglycerol ⇌ CMP + Diisopentadecanoylphosphatidylglycerophosphate  (cytosol)
   Genes: pgsA

118. anteisopentadecanoyl-CDPdiacylglycerol:sn-glycerol-3-phosphate 3-phosphatidyltransferase, EC 2.7.8.5
   Glycerol-3-phosphate + CDP-1,2-dianteisopentadecanoylglycerol ⇌ CMP + Dianteisopentadecanoylphosphatidylglycerophosphate  (cytosol)
   Genes: pgsA

119. isohexadecanoyl-CDPdiacylglycerol:sn-glycerol-3-phosphate 3-phosphatidyltransferase, EC 2.7.8.5
   Glycerol-3-phosphate + CDP-1,2-diisohexadecanoylglycerol ⇌ CMP + Diisohexadecanoylphosphatidylglycerophosphate  (cytosol)
   Genes: pgsA

120. alpha-D-Glucose-1-phosphate:alpha-D-glucose-1-phosphate 4-alpha-D-glucosyltransferase (dephosphorylating), EC 2.4.1.139
   2 Phosphate + Maltose → H2O + 2 Glucose-1-phosphate  (cytosol)